One subsystem of AGORA 1.03 Yersinia frederiksenii ATCC 33641, a genome-scale metabolic model of Yersinia frederiksenii ATCC 33641: 12 reactions and 21 genes.

1. S Propane 1 2 diol dehydratase
   (S)-propane-1,2-diol -> H2O + Propanal  (cytosol)
   Genes: (g.1009.peg.3590 or g.1009.peg.3630) or g.1009.peg.3815 or g.1009.peg.3924

2. 3-Hydroxypropionate Dehydrogenase, EC 1.1.1.59
   3-hydroxypropionate + NAD+ <-> H+ + 3-oxopropanoate + NADH  (cytosol)
   Genes: g.1009.peg.2660

3. 3-Oxopropanoate:NADP+ oxidoreductase (decarboxylating, CoA-acetylating)
   CoA + 3-oxopropanoate + NADP+ <-> H+ + Malonyl-CoA + NADPH  (cytosol)
   Genes: g.1009.peg.3977 or g.1009.peg.697

4. Malonyl CoA pyruvate carboxytransferase
   Malonyl-CoA + pyruvate <-> Acetyl-CoA + Oxaloacetate  (cytosol)
   Genes: g.1009.peg.2130

5. 2-Methylcitrate Synthase, EC 2.3.3.5
   H2O + Oxaloacetate + Propanoyl-CoA -> 2-methylcitrate(3-) + CoA + H+  (cytosol)
   Genes: g.1009.peg.2143

6. S 2 Methyl 3 oxopropanoyl CoA pyruvate carboxyltransferase
   (S)-methylmalonyl-CoA(5-) + pyruvate <-> Oxaloacetate + Propanoyl-CoA  (cytosol)
   Genes: g.1009.peg.2130

7. Phosphate acetyltransferase, EC 2.3.1.222, 2.3.1.8
   phosphate + Propanoyl-CoA -> CoA + Propanoyl phosphate  (cytosol)
   Genes: g.1009.peg.3362

8. Propionate kinase, EC 2.7.2.15
   ADP + Propanoyl phosphate <-> ATP + propionate  (cytosol)
   Genes: g.1009.peg.3972 or g.1009.peg.3030

9. Acetate Coenzyme A Ligase (ADP-Forming), EC 6.2.1.13
   ATP + CoA + propionate -> ADP + phosphate + Propanoyl-CoA  (cytosol)
   Genes: unknown gene and g.1009.peg.2883

10. Acetoacetyl Coenzyme A:Acetate Coa-Transferase, EC 6.2.1.16
   acetoacetate + ATP + CoA -> Acetoacetyl-CoA + AMP + Diphosphate  (cytosol)
   Genes: (g.1009.peg.1848 or g.1009.peg.892 or g.1009.peg.1995 or g.1009.peg.3784) and unknown gene

11. Methylmalonyl-CoA mutase
   Succinyl-CoA <-> (R)-methylmalonyl-CoA(5-)  (cytosol)
   Genes: g.1009.peg.4091

12. 2-Oxobutanoate formate lyase, EC 2.3.1, 2.3.1.54
   2-Oxobutanoate + CoA -> Formate + Propanoyl-CoA  (cytosol)
   Genes: g.1009.peg.1747 or g.1009.peg.272 or g.1009.peg.191

Subsystem: Propanoate metabolism